Exchange and demand reactions in an organism or community that the file does not name
Subsystem of lane121s003960_shovill (franciscozorrilla/soil_auxo), a genome-scale metabolic model of an organism or community that the file does not name. It holds 181 reactions.

Boundary reactions, cytosol, leaves the system: Heme O C49H56FeN4O5; Lipoate (protein bound); Molybdate; (2R,4S)-2-methyl-2,3,3,4-tetrahydroxytetrahydrofuran; Siroheme.

Boundary reactions, extracellular space, both ways: 2,3-diaminopropionate; 2,5-diketo-D-gluconate; 2-Dehydro-D-gluconate; 3 AMP; 3 CMP; 3-Methylbutanoic acid; 3 UMP; 4-Aminobutanoate; 4-Hydroxy-benzyl alcohol; 4-Hydroxyphenylacetate; 5-Dehydro-D-gluconate; 5-Oxoproline; L-alanine-D-glutamate-meso-2,6-diaminoheptanedioate; 3 hydroxy cis myristol 7 en; L Arabinitol; Acetate; Acetoacetate; Acetaldehyde; N-Acetyl-D-glucosamine; N-Acetyl-L-glutamate; R Acetoin; 2-Oxoglutarate; Beta-Alanine; Ala L asp L; Ala L glu L; D-Alanine; L-Alanine; D-Alanyl-D-alanine; Allantoin; N-Acetyl-D-glucosamine(anhydrous)N-Acetylmuramic acid; L-Arabinose; Arbutin 6-phosphate; Arbutin; L-Arginine; Arsenite; Arsenate; D-Aspartate; L-Aspartate; Biotin; Butyrate (n-C4:0); Butanesulfonate; Benzoate; Calcium; Cellobiose; Cys Gly; Choline; Citrate; Chloride; CO2; Co2+; Copper; L-Cysteine; Cytidine; Decanoate (n-C10:0); Deoxycytidine; Dodecanoate (n-C12:0); Deoxyribose; Ethanolamine; Ethanol; Fe2+; Iron (Fe3+); Ferrypyoverdine P putida KT2440 specific; Folate; Formate; D-Fructose; Fumarate; Galactitol; D-Galacturonate; D-Glucosamine; Glycolaldehyde; D-Glucose; D-Glucuronate; L-Glutamine; L-Glutamate; Gly asn L; Gly asp L; Glycine; Gly glu L; Gly pro L C7H12N2O3; Glycine betaine; Glycerol 3-phosphate; Glycerol; Glycolate; Oxidized glutathione; Reduced glutathione; Guanine; Hydrogen; Hydrogen peroxide; H2O; Hydrogen sulfide; H+; Bicarbonate; Hexanesulfonate; L-Histidine; Hexanoate (n-C6:0); Hypoxanthine; L-Isoleucine; Myo-Inositol; Potassium; Lactose; L-Leucine; Lipoate; L-Lysine; D-Malate; L-Malate; Maltose; Maltohexaose; D-Mannose; Melibiose; Methanol; Met L ala L C8H16N2O3S; D-Methionine; L-Methionine; L methionine R oxide; L Methionine S oxide; Magnesium; Manganese; D-Mannitol; Molybdate; Methanesulfonate; Ammonium; Nitrite; Nitrate; Nitric oxide; O2; Oxaloacetate; Octanoate (n-C8:0); Ornithine; Orotate; Oxalate; Phenylacetic acid; L-Phenylalanine; Protoheme; Phosphate; (R)-Pantothenate; Propionate (n-C3:0); Propanoyl phosphate; 1-Propanol; L-Proline; L-Prolinylglycine; Pentanoate; Putrescine; Pyridoxamine; Pyoverdine P putida specific; Pyruvate; D-Ribose; Riboflavin C17H20N4O6; L-Rhamnose; Sulfur; D-Sorbitol.

Boundary reactions, extracellular space, both ways: D-Serine; L-Serine; Shikimate; Sulfite; Sulfate; Spermidine; Succinate; Sucrose; L-tartrate; Taurine; Thiamin; L-Threonine; Thymidine; Trimethylamine; Alpha,alpha'-Trehalose 6-phosphate; Trehalose; L-Tryptophan; Thiosulfate; L-Tyrosine; Uracil; Urate; Uridine; L-Valine; Xanthine; D-Xylose; Zinc.